Lactobacillus spicheri strain LP38 (Tjmoutinho/Lactobacillus): Streptomycin biosynthesis
Organism: Levilactobacillus spicheri
4 reactions and 5 genes.
The model file names no subsystems; reactions are grouped by the subsystem or pathway that their identifiers have in BiGG, VMH, KEGG or MetaCyc, so a group may be only a fragment of its pathway.

1. dTDPglucose 4,6-hydro-lyase (rxn01997_c), EC 4.2.1.46
   dTDPglucose → H2O + dTDP-4-oxo-6-deoxy-D-glucose  (cytosol)
   Genes: 216463_._3_._peg_._1790

2. 1D-myo-Inositol 3-phosphate phosphohydrolase (rxn00883_c), EC 3.1.3.25
   H2O + Inositol 3-phosphate → Phosphate + L-Inositol  (cytosol)
   Genes: 216463_._3_._peg_._1297

3. ATP:streptomycin 6-phosphotransferase (rxn01593_c), EC 2.7.1.72
   ATP + Streptomycin ⇌ ADP + Streptomycin 6-phosphate  (cytosol)
   Genes: 216463_._3_._peg_._1372 or 216463_._3_._peg_._1548

4. ATP:D-glucose 6-phosphotransferase (rxn00216_c), EC 2.7.1.1, 2.7.1.2
   ATP + D-Glucose ⇌ ADP + H+ + D-glucose-6-phosphate  (cytosol)
   Genes: 216463_._3_._peg_._2493